AGORA2 Enterococcus faecalis TX0312: Pentose phosphate pathway
Organism: Enterococcus faecalis TX0312
24 reactions and 33 genes.

- 5-Dehydro-D-gluconate + proton + Nicotinamide adenine dinucleotide phosphate - reduced <=> D-gluconate + Nicotinamide adenine dinucleotide phosphate in the cytosol. 5-dehydro-D-gluconate reductase (EC 1.1.1.69), encoded by WP_002355302.1.
- ATP + D-gluconate => 6-Phospho-D-gluconate + ADP + proton in the cytosol. gluconokinase (EC 2.7.1.12), encoded by HMPREF9508_RS05810 or HMPREF9508_RS05810.
- 6-Phospho-D-gluconate => 2-Dehydro-3-deoxy-D-gluconate 6-phosphate + Water in the cytosol. 6-phosphogluconate dehydratase (EC 4.2.1.12), no gene assigned.
- 2-Dehydro-3-deoxy-D-gluconate 6-phosphate => Glyceraldehyde 3-phosphate + Pyruvate in the cytosol. 2-dehydro-3-deoxy-phosphogluconate aldolase (EC 4.1.2.14), no gene assigned.
- 2-deoxy-D-ribose 5-phosphate(2-) <=> Acetaldehyde + Glyceraldehyde 3-phosphate in the cytosol. 2-Deoxy-D-ribose-5-phosphate acetaldehyde-lyase (EC 4.1.2.4), encoded by HMPREF9508_RS11075.
- alpha-D-Ribose 5-phosphate + D-xylulose 5-phosphate(2-) <=> Glyceraldehyde 3-phosphate + Sedoheptulose 7-phosphate in the cytosol. Transketolase (EC 2.2.1.1), encoded by 749505.3.2101_42.peg.
- D-Erythrose 4-phosphate + D-xylulose 5-phosphate(2-) <=> D-Fructose 6-phosphate + Glyceraldehyde 3-phosphate in the cytosol. Transketolase (EC 2.2.1.1), encoded by 749505.3.2101_42.peg.
- ATP + Sedoheptulose 7-phosphate => ADP + proton + Sedoheptulose 1,7-bisphosphate in the cytosol. ATPSedoheptulose 7-phosphate 1-phosphotransferase (EC 2.7.1.11), encoded by HMPREF9508_RS16320 or HMPREF9508_RS15045.
- Sedoheptulose 1,7-bisphosphate <=> Dihydroxyacetone phosphate + D-Erythrose 4-phosphate in the cytosol. Sedoheptulose 1,7-bisphosphate D-glyceraldehyde-3-phosphate-lyase (EC 4.1.2.13), encoded by HMPREF9508_RS12035.
- 6-Phospho-D-gluconate + Nicotinamide adenine dinucleotide phosphate => Carbon dioxide + Nicotinamide adenine dinucleotide phosphate - reduced + D-ribulose 5-phosphate(2-) in the cytosol. Phosphogluconate Dehydrogenase (EC 1.1.1.351, 1.1.1.44), encoded by 749505.3.2595_18.peg or 749505.3.752_18.peg.
- D-ribulose 5-phosphate(2-) <=> D-xylulose 5-phosphate(2-) in the cytosol. Ribulose 5-Phosphate 3-Epimerase (EC 5.1.3.1), encoded by (HMPREF9508_RS07110 or WP_002354925.1 or HMPREF9508_RS13580) or (HMPREF9508_RS03395 or WP_002406662.1).
- alpha-D-Ribose 5-phosphate <=> D-ribulose 5-phosphate(2-) in the cytosol. Ribose-5-Phosphate Isomerase (EC 5.3.1.6), encoded by 749505.3.1524_39.peg.
- ATP + 2-deoxy-D-ribose => 2-deoxy-D-ribose 5-phosphate(2-) + ADP + proton in the cytosol. Deoxyribokinase (EC 2.7.1.15), encoded by HMPREF9508_RS03535 or WP_002355101.1.
- 2-Deoxy-D-ribose 1-phosphate <=> 2-deoxy-D-ribose 5-phosphate(2-) in the cytosol. 2-Deoxy-D-Ribose 1-Phosphate 1, 5-Phosphomutase Ec:5.4.2.7, encoded by WP_002356179.1 or HMPREF9508_RS11010.
- D-Glucose 6-phosphate + Nicotinamide adenine dinucleotide phosphate => 6-phospho-D-glucono-1,5-lactone + proton + Nicotinamide adenine dinucleotide phosphate - reduced in the cytosol. glucose 6-phosphate dehydrogenase, encoded by HMPREF9508_RS16120 or WP_002355906.1.
- 6-phospho-D-glucono-1,5-lactone + Water => 6-Phospho-D-gluconate + proton in the cytosol. 6-Phosphogluconolactonase (EC 3.1.1.31), encoded by 749505.3.280_32.peg.
- D-glucose [extracellular space] + Water [extracellular space] + Ubiquinone-8 [cytosol] => D-gluconate [extracellular space] + proton [extracellular space] + Ubiquinol-8 [cytosol]. Glucose dehydrogenase (ubiquinone-8 as acceptor), no gene assigned.
- beta D-glucose + Nicotinamide adenine dinucleotide <=> Gluconolactone + proton + Nicotinamide adenine dinucleotide - reduced in the cytosol. beta-D-Glucose:NAD+ 1-oxoreductase (EC 1.1.1.47), encoded by 749505.3.1613_16.peg.
- beta D-glucose + Nicotinamide adenine dinucleotide phosphate <=> Gluconolactone + proton + Nicotinamide adenine dinucleotide phosphate - reduced in the cytosol. beta-D-Glucose:NADP+ 1-oxoreductase (EC 1.1.1.47), encoded by 749505.3.1613_16.peg.
- Sedoheptulose + ATP <=> Sedoheptulose 1-phosphate + ADP + proton in the cytosol. ATP:Sedoheptulose 1-Phosphotransferase (EC 2.7.1.3), encoded by HMPREF9508_RS11105.
- alpha-D-Ribose 1-phosphate <=> alpha-D-Ribose 5-phosphate in the cytosol. Phosphopentomutase (EC 5.4.2.-, 5.4.2.2, 5.4.2.7), encoded by (HMPREF9508_RS11010 or WP_002356179.1) or (WP_002355844.1 or WP_002406718.1 or HMPREF9508_RS15855 or HMPREF9508_RS06205).
- ATP + alpha-D-Ribose 5-phosphate <=> AMP + proton + 5-Phospho-alpha-D-ribose 1-diphosphate in the cytosol. Phosphoribosylpyrophosphate Synthetase (EC 2.7.6.1), encoded by HMPREF9508_RS06720 or WP_002381060.1 or HMPREF9508_RS06215.
- ATP + D-ribose => ADP + proton + alpha-D-Ribose 5-phosphate in the cytosol. Ribokinase (EC 2.7.1.15), encoded by HMPREF9508_RS03535 or WP_002355101.1.
- ATP + D-ribulose => ADP + proton + D-ribulose 5-phosphate(2-) in the cytosol. D-Ribulokinase (EC 2.7.1.47), encoded by WP_002356343.1 or HMPREF9508_RS06165.

Genes: WP_002355302.1, HMPREF9508_RS03535, WP_002355101.1, HMPREF9508_RS11075, HMPREF9508_RS12035, HMPREF9508_RS16120, WP_002355906.1, 749505.3.2595_18.peg, 749505.3.752_18.peg, HMPREF9508_RS05810, 749505.3.1613_16.peg, HMPREF9508_RS11105, HMPREF9508_RS16320, HMPREF9508_RS15045, 749505.3.280_32.peg, HMPREF9508_RS11010, WP_002356179.1, WP_002355844.1, WP_002406718.1, HMPREF9508_RS15855, HMPREF9508_RS06205, HMPREF9508_RS06720, WP_002381060.1, HMPREF9508_RS06215, WP_002356343.1, HMPREF9508_RS06165, HMPREF9508_RS07110, WP_002354925.1, HMPREF9508_RS13580, HMPREF9508_RS03395, WP_002406662.1, 749505.3.1524_39.peg, 749505.3.2101_42.peg